Organism: Homo sapiens
Category: Metabolite Pathway / Metabolic

## Summary
A triglyceride (TG, triacylglycerol, TAG, or triacylglyceride) is an ester derived from glycerol and three fatty acids. Triglycerides are the main constituents of body fat in humans and other animals, as well as vegetable fat. They are also present in the blood to enable the bidirectional transference of adipose fat and blood glucose from the liver, and are a major component of human skin oils. (Wikipedia) De novo biosynthesis of triglycerides is also known as the phosphatidic acid pathway, and it is mainly associated with the liver and adipose tissue. All membrane-localized enzymes are coloured dark green in the image. First, dihydroxyacetone phosphate (or glycerone phosphate) from glycolysis is used by the cytosolic enzyme glycerol-3-phosphate dehydrogenase [NAD(+)] to synthesize sn-glycerol 3-phosphate. Second, the mitochondrial outer membrane enzyme glycerol-3-phosphate acyltransferase esterifies an acyl-group to the sn-1 position of sn-glycerol 3-phosphate to form 1-acyl-sn-glycerol 3-phosphate (lysophosphatidic acid or LPA). The next three steps are localized to the endoplasmic reticulum membrane. The enzyme 1-acyl-sn-glycerol-3-phosphate acyltransferase converts LPA into phosphatidic acid (1,2-diacyl-sn-glycerol 3-phosphate) by esterifying an acyl-group to the sn-2 position of the glycerol backbone. Next, magnesium-dependent phosphatidate phosphatase catalyzes the conversion of phosphatidic acid into diacylglycerol. Last, the enzyme diacylglycerol O-acyltransferase synthesizes triacylglycerol from diacylglycerol and a fatty acyl-CoA.

## Reactions and transport
1. NADH + Dihydroxyacetone phosphate + Hydrogen Ion => NAD + Glycerol 3-phosphate; catalyst: Glycerol-3-phosphate dehydrogenase [NAD(+)], cytoplasmic (GPD1)
2. Palmitoleyl-CoA + Glycerol 3-phosphate => Coenzyme A + LPA(16:1(9Z)/0:0); catalyst: Glycerol-3-phosphate acyltransferase 1, mitochondrial (GPAM)
3. LPA(16:1(9Z)/0:0) + Myristoleoyl-CoA => Coenzyme A + PA(16:1(9Z)/14:1(9Z)); catalyst: 1-acyl-sn-glycerol-3-phosphate acyltransferase alpha (AGPAT1)
4. Water + PA(16:1(9Z)/14:1(9Z)) => DG(16:1(9Z)/14:1(9Z)/0:0) + Phosphate; catalyst: Phosphatidate phosphatase LPIN1 (LPIN1)
5. DG(16:1(9Z)/14:1(9Z)/0:0) + Palmitoleyl-CoA => Coenzyme A + TG(16:1(9Z)/14:1(9Z)/16:1(9Z)); catalyst: Diacylglycerol O-acyltransferase 1 (DGAT1)

## Linked pathways
Glycolysis via Dihydroxyacetone phosphate

## Proteins
Glycerol-3-phosphate acyltransferase 1, mitochondrial (GPAM, Q9HCL2); Glycerol-3-phosphate dehydrogenase [NAD(+)], cytoplasmic (GPD1, P21695); 1-acyl-sn-glycerol-3-phosphate acyltransferase alpha (AGPAT1, Q99943); Diacylglycerol O-acyltransferase 1 (DGAT1, O75907); Phosphatidate phosphatase LPIN1 (LPIN1, Q14693)

## Metabolites
Coenzyme A; DG(16:1(9Z)/14:1(9Z)/0:0); Dihydroxyacetone phosphate; Glycerol 3-phosphate; Hydrogen Ion; LPA(16:1(9Z)/0:0); Myristoleoyl-CoA; NAD; NADH; PA(16:1(9Z)/14:1(9Z)); Palmitoleyl-CoA; Phosphate; TG(16:1(9Z)/14:1(9Z)/16:1(9Z)); Water

## References
PMID 18238778, PMID 21873652, PMID 16214399, PMID 8944226, PMID 24549054, PMID 7772607, PMID 14702039, PMID 17974005

Pathway: De Novo Triacylglycerol Biosynthesis TG(16:1(9Z)/14:1(9Z)/16:1(9Z)) (SMP0021300, PW022175)